filtered-Reactions.tbl (DriesClose/Validation-PaRMMoSaHN): coumarins biosynthesis (engineered)
Organism: an organism or community that the file does not name
3 reactions and 1 gene.

- S-Adenosyl-L-methionine + Caffeoyl-CoA ⇌ H+ + S-Adenosyl-homocysteine + Feruloyl-CoA in the cytosol. S-Adenosyl-L-methionine:caffeoyl-CoA 3-O-methyltransferase (EC 2.1.1.104), encoded by MAHDIM_09730.
- S-Adenosyl-L-methionine + 5-Hydroxyferuloyl-CoA ⇌ 2 H+ + S-Adenosyl-homocysteine + Sinapoyl-CoA in the cytosol. S-adenosyl-L-methionine:caffeoyl-CoA 3-O-methyltransferase (EC 2.1.1.104), encoded by MAHDIM_09730.
- ATP + CoA + Ferulate → PPi + H+ + AMP + Feruloyl-CoA in the cytosol. Ferulate:CoA ligase (AMP-forming) (EC 6.2.1.34), no gene assigned.